CL_bin_4_pep (JianfengLiu1/Biohydrogen_GEMs_iMeta): genome-scale metabolic model of an organism or community that the file does not name
File CL_bin_4_pep.xml in the GitHub repository JianfengLiu1/Biohydrogen_GEMs_iMeta.

The model has 1056 reactions, 762 metabolites and 365 genes. Metabolites by compartment: cytosol 528, extracellular space 145, periplasm 89.
The model file names no subsystems; reactions are grouped by the subsystem or pathway that their identifiers have in BiGG, VMH, KEGG or MetaCyc, so a group may be only a fragment of its pathway.

Subsystems (reactions, genes):
- Reactions with no subsystem: 147, 2
- Transport: 89, 45
- Nucleotide Salvage Pathway: 68, 35
- Transport, Inner Membrane: 59, 17
- Alternate Carbon Metabolism: 56, 39
- Cofactor and Prosthetic Group Biosynthesis: 43, 25
- Glycerophospholipid metabolism: 36, 4
- Cell Envelope Biosynthesis: 30, 21
- Amino Acid Metabolism: 28, 5
- Transport, extracellular: 24, 13
- Tyrosine, Tryptophan, and Phenylalanine Metabolism: 21, 18
- Murein Recycling: 20, 7
- Glycolysis / Gluconeogenesis: 20, 23
- Transport, Outer Membrane Porin: 18, 0
- Arginine and proline metabolism: 17, 12
- Pyrimidine metabolism: 17, 3
- Methionine Metabolism: 16, 9
- Valine, leucine, and isoleucine metabolism: 15, 12
- Purine and Pyrimidine Biosynthesis: 15, 9
- Inorganic Ion Transport and Metabolism: 14, 7
- Pyruvate metabolism: 11, 14
- Murein Biosynthesis: 11, 4
- ATP-driven transport: 11, 4
- Histidine metabolism: 11, 9
- Pentose phosphate pathway: 11, 12
- Folate Metabolism: 9, 9
- Citric Acid Cycle: 8, 7
- Threonine and Lysine Metabolism: 8, 7
- Metabolite Repair: 8, 2
- Membrane Lipid Metabolism: 7, 4
- Nucleotide Metabolism: 7, 3
- Glycine and Serine Metabolism: 7, 5
- Butanoate metabolism: 7, 2
- Oxidative Phosphorylation: 7, 4
- Transport of unknown mechanism: 7, 0
- Fructose and mannose metabolism: 6, 4
- Purine metabolism: 6, 2
- Cysteine Metabolism: 6, 6
- Secondary transporters: 6, 3
- Amino acids and related molecules: 5, 4
- Xylan Metabolism: 5, 3
- Glutamate metabolism: 5, 5
- Stickland Reaction: 5, 1
- Glycine, serine and threonine metabolism: 4, 5
- Galactose metabolism: 4, 2
- Anaplerotic Reactions: 4, 3
- Lysine biosynthesis: 3, 1
- Nucleotides: 3, 1
- Nitrogen metabolism: 3, 0
- Fatty Acid Degradation: 3, 1
- Iron uptake and metabolism: 3, 0
- Transport, Outer Membrane: 3, 0
- Fatty acid activation: 3, 1
- Mannan Metabolism: 3, 1
- Cofactor and Prosthetic Group Metabolism: 3, 3
- Terpenoid backbone biosynthesis: 3, 3
- Fatty acid synthesis: 3, 3
- Vitamins and Cofactor Biosynthesis: 2, 0
- Propanoate metabolism: 2, 2
- Purine synthesis: 2, 1
- Alanine and Aspartate Metabolism: 2, 3
- Carbohydrate Metabolism: 2, 2
- Starch and sucrose metabolism: 2, 2
- Carbohydrates and related molecules: 2, 2
- Aromatic Compound degradation: 2, 0
- Redox Metabolism: 2, 1
- Membrane bioenergetics: 2, 1
- Folate biosynthesis: 2, 0
- Sulfur metabolism: 2, 0
- One carbon pool by folate: 2, 3
- Oxidoreduction of electron transfer metabolites: 2, 4
- Exchange and demand reactions: 2, 0
- Glucan Metabolism: 2, 1
- Amino acid metabolism: Valine, Leucine and Isoleucine biosynthesis: 2, 1
- Channel-type facilitator: 2, 3
- Biomass and maintenance functions: 2, 3
- Valine, leucine and isoleucine degradation: 2, 1
- PHAs Metabolism: 2, 0
- Aminosugar metabolism: 2, 1
- Cell Wall/Membrane/Envelope Metabolism: 2, 2
- Alternate Carbon: 1, 1
- Aminosugars metabolism: 1, 0
- Riboflavin metabolism: 1, 0
- Alternate Carbon, Butanediol Metabolism: 1, 1
- IMP Biosynthesis: 1, 1
- Glycerolipid metabolism: 1, 2
- Phenylalanine, tyrosine and tryptophan biosynthesis: 1, 2
- ROS Detoxification: 1, 1
- Cellulose Metabolism: 1, 1
- Pyrimidine Biosynthesis: 1, 0
- Alternate Carbon and Nitrogen source, D Amino acids Metabolism: 1, 0
- Energy Metabolism: 1, 2
- Beta oxidation of unsaturated fatty acids: 1, 0
- Fatty Acid Metabolism: 1, 0
- Cholesterol metabolism: 1, 2
- Nitrite metabolism: 1, 1
- Teichoic acid biosynthesis: 1, 1
- Inorganic polyphosphates metabolism: 1, 1
- Central Metabolism: 1, 1
- Lipids: 1, 3
- Fatty acid elongation: 1, 2
- Laminarine Metabolism: 1, 1
- Methylglyoxal Metabolism: 1, 1
- Lipid Metabolism: 1, 1
- NAD Metabolism: 1, 1
- Nicotinate and nicotinamide metabolism: 1, 1
- Other: 1, 0
- Ubiquinone and other terpenoid-quinone biosynthesis: 1, 0
- TCA cycle: 1, 1
- Alternate Carbon and Nitrogen source, Amines and Polyamines Metabolism: 1, 0
- Pentose and glucuronate interconversions: 1, 1
- Glycogen and sucrose metabolism: 1, 0
- Alanine, aspartate and glutamate metabolism: 1, 1
- MAL transport: 1, 0
- Phosphate and sulfur: 1, 0
- Thiamine metabolism: 1, 1
- Tryptophan metabolism: 1, 1
- Amino sugar and nucleotide sugar metabolism: 1, 1

Biomass reaction Biomass reaction: 0.000223 10-Formyltetrahydrofolate + 0.513689 L-Alanine + 0.000223 S-Adenosyl-L-methionine + 0.295792 L-Arginine + 0.241055 L-Asparagine + 0.241055 L-Aspartate + 54.1248 ATP + 0.005205 Calcium + 0.005205 Chloride + 0.000576 Coenzyme A + 0.0001 Co2+ + 0.133508 CTP + 0.000709 Copper + 0.09158 L-Cysteine + 0.026166 DATP + 0.027017 DCTP + 0.027017 DGTP + 0.026166 DTTP + 0.000223 Flavin adenine dinucleotide oxidized + 0.006715 Fe2+ + 0.007808 Iron (Fe3+) + 0.26316 L-Glutamine + 0.26316 L-Glutamate + 0.612638 Glycine + 0.215096 GTP + 48.6015 H2O + 0.094738 L-Histidine + 0.290529 L-Isoleucine + 0.195193 Potassium + 0.450531 L-Leucine + 0.343161 L-Lysine + 0.153686 L-Methionine + 0.008675 Magnesium + 0.000223 5,10-Methylenetetrahydrofolate + 0.000691 Manganese + 0.0001 Menaquinol 8 + 0.001831 Nicotinamide adenine dinucleotide + 0.000447 Nicotinamide adenine dinucleotide phosphate + 0.185265 L-Phenylalanine + 0.221055 L-Proline + 0.000223 Pyridoxal 5'-phosphate + 0.000223 Riboflavin C17H20N4O6 + 0.215792 L-Serine + 0.004338 Sulfate + 0.000223 5,6,7,8-Tetrahydrofolate + 0.000223 Thiamine diphosphate + 0.253687 L-Threonine + 0.056843 L-Tryptophan + 0.137896 L-Tyrosine + 0.1 Undecaprenyl-diphospho-N-acetylmuramoyl-(N-acetylglucosamine)-L-ala-D-glu-meso-2,6-diaminopimeloyl-D-ala-D-ala + 0.144104 UTP + 0.423162 L-Valine + 0.000341 Zinc => 53.95 ADP + 53.95 H+ + 53.9457 Phosphate + 0.773903 Diphosphate